One subsystem of AGORA2 Salmonella enterica subsp enterica serovar Agona str 18 H 07, a genome-scale metabolic model of Salmonella enterica subsp enterica serovar Agona str 18 H 07, version 2.01: 15 reactions and 22 genes.

1. Erythrose 4-phosphate dehydrogenase, EC 1.2.1.72
   D-Erythrose 4-phosphate + H2O + NAD+ <=> 4-Phospho-D-erythronate + 2 H+ + NADH  (cytosol)
   Genes: (SA18_RS17430 or SA18_RS21315) or (SA18_RS08365 or WP_000218338.1)
   MetaNetX MNXR1822

2. Erythronate 4-phosphate (4per) dehydrogenase, EC 1.1.1.290
   4-Phospho-D-erythronate + NAD+ <=> H+ + NADH + 2-Oxo-3-hydroxy-4-phosphobutanoate  (cytosol)
   Genes: 1265644.3.3371_3.peg
   MetaNetX MNXR4160

3. O-Phospho-4-hydroxy-L-threonine:2-oxoglutarate aminotransferase, EC 2.6.1.52
   L-glutamate + 2-Oxo-3-hydroxy-4-phosphobutanoate <=> 2-Oxoglutarate + O-Phospho-4-hydroxy-L-threonine  (cytosol)
   Genes: 1265644.3.3009.peg
   MetaNetX MNXR32039

4. 4-Hydroxy-L-threonine synthase, EC 4.2.3.1
   H2O + O-Phospho-4-hydroxy-L-threonine => 4-Hydroxy-L-threonine + phosphate  (cytosol)
   Genes: WP_000781110.1 or SA18_RS24260
   MetaNetX MNXR239

5. NAD-dependent threonine 4-phosphate dehydrogenase, EC 1.1.1.262
   NAD+ + O-Phospho-4-hydroxy-L-threonine <=> 2-Amino-3-oxo-4-phosphonooxybutyrate + H+ + NADH  (cytosol)
   Genes: 1265644.3.458_6.peg
   MetaNetX MNXR85368

6. 4-hydroxythreonine-4-phosphate dehydrogenase, EC 1.1.1.262
   2-Amino-3-oxo-4-phosphonooxybutyrate + H+ => 3-Amino-2-oxopropyl phosphate + CO2  (cytosol)
   Genes: SA18_RS09155 or WP_000448751.1 or SA18_RS25795
   MetaNetX MNXR85587

7. pyridoxine 5-phosphate synthase, EC 2.6.99.2
   3-Amino-2-oxopropyl phosphate + 1-deoxy-D-xylulose 5-phosphate => 2 H2O + H+ + Pyridoxine 5-phosphate + phosphate  (cytosol)
   Genes: 1265644.3.1469.peg
   MetaNetX MNXR8716

8. Pyridoxine 5-Phosphate Oxidase, EC 1.4.3.5
   O2 + Pyridoxine 5-phosphate => Hydrogen peroxide + Pyridoxal 5-phosphate  (cytosol)
   Genes: 1265644.3.652.peg
   MetaNetX MNXR4138

9. Pyridoxal 5-Phosphate Phosphatase, EC 3.1.3.74
   H2O + Pyridoxal 5-phosphate => phosphate + Pyridoxal  (cytosol)
   Genes: 1265644.3.3447_16.peg
   Rhea 20536; KEGG R00173; MetaNetX MNXR103368

10. Pyridoxal Kinase, EC 2.7.1.35
   ATP + Pyridoxal => ADP + H+ + Pyridoxal 5-phosphate  (cytosol)
   Genes: 1265644.3.1625_11.peg or 1265644.3.654_11.peg
   Rhea 10227; KEGG R00174; MetaNetX MNXR103361

11. pyridoxine 5-phosphate oxidase (anaerboic, EC 1.4.3.5
   NAD+ + Pyridoxine 5-phosphate => H+ + NADH + Pyridoxal 5-phosphate  (cytosol)

12. 4-(phosphonooxy)threonine:NAD oxidoreductase
   NAD+ + O-Phospho-4-hydroxy-L-threonine <=> 3-Amino-2-oxopropyl phosphate + CO2 + NADH  (cytosol)
   Genes: WP_000448751.1 or SA18_RS09155 or SA18_RS25795

13. Pyridoxamine Kinase, EC 2.7.1.35
   ATP + Pyridoxamine => ADP + H+ + Pyridoxamine 5-phosphate  (cytosol)
   Genes: (SA18_RS10040 or SA18_RS14455) or (SA18_RS24255 or WP_000241685.1)
   Rhea 25107; KEGG R02493; MetaNetX MNXR103357

14. Pyridoxamine 5-Phosphate Oxidase, EC 1.4.3.5
   H2O + O2 + Pyridoxamine 5-phosphate => Hydrogen peroxide + Ammonium + Pyridoxal 5-phosphate  (cytosol)
   Genes: SA18_RS10030
   MetaNetX MNXR84084

15. Pyridoxine Kinase, EC 2.7.1.35
   ATP + Pyridoxine => ADP + H+ + Pyridoxine 5-phosphate  (cytosol)
   Genes: (SA18_RS14455 or SA18_RS10040) or (SA18_RS24255 or WP_000241685.1)
   Rhea 25111; KEGG R01909; MetaNetX MNXR103362

Subsystem: Vitamin B6 metabolism